A KEGG organism pathway
Organism: Actinomadura sp. WMMB 499 (Prokaryotes > Bacteria > Actinomycetota > Actinomadura)
Derived from the reference map by orthology, which does not show that the pathway is active here.

Reaction sequence 1 (genes listed for only part of it)
Step 1: Palmitoyl-CoA => trans-Hexadec-2-enoyl-CoA. Palmitoyl-CoA + FAD <=> trans-Hexadec-2-enoyl-CoA + FADH2 (R01279, EC 1.3.3.6, 1.3.8.7, 1.3.8.8). Catalysed by acyl-CoA oxidase: F7P10_00150; acyl-CoA dehydrogenase: F7P10_02280, F7P10_04740, F7P10_09485, F7P10_14850, F7P10_15290, F7P10_22680, F7P10_25850, F7P10_38300, F7P10_38465, F7P10_39695, F7P10_40080, F7P10_41075, F7P10_41160; long-chain-acyl-CoA dehydrogenase: F7P10_00845, F7P10_31085.
Step 2: trans-Hexadec-2-enoyl-CoA <=> (S)-3-Hydroxyhexadecanoyl-CoA. (S)-3-Hydroxyhexadecanoyl-CoA <=> trans-Hexadec-2-enoyl-CoA + H2O (R04738, EC 4.2.1.17). Catalysed by enoyl-CoA hydratase: F7P10_02510, F7P10_04600, F7P10_31860, F7P10_33000.
Step 3: (S)-3-Hydroxyhexadecanoyl-CoA <=> 3-Oxopalmitoyl-CoA. Reaction R04737. No gene is listed for this step.
Step 4: 3-Oxopalmitoyl-CoA <=> Tetradecanoyl-CoA + Acetyl-CoA. Tetradecanoyl-CoA + Acetyl-CoA <=> CoA + 3-Oxopalmitoyl-CoA (R03991, EC 2.3.1.16). Catalysed by acetyl-CoA acyltransferase: F7P10_04260, F7P10_05685, F7P10_09500, F7P10_14910, F7P10_31240, F7P10_38215.
Step 5: Tetradecanoyl-CoA => trans-Tetradec-2-enoyl-CoA. Tetradecanoyl-CoA + FAD <=> trans-Tetradec-2-enoyl-CoA + FADH2 (R03990, EC 1.3.3.6, 1.3.8.7, 1.3.8.8). Catalysed by acyl-CoA oxidase: F7P10_00150; acyl-CoA dehydrogenase: F7P10_02280, F7P10_04740, F7P10_09485, F7P10_14850, F7P10_15290, F7P10_22680, F7P10_25850, F7P10_38300, F7P10_38465, F7P10_39695, F7P10_40080, F7P10_41075, F7P10_41160; long-chain-acyl-CoA dehydrogenase: F7P10_00845, F7P10_31085.
Step 6: trans-Tetradec-2-enoyl-CoA <=> (S)-3-Hydroxytetradecanoyl-CoA. (S)-3-Hydroxytetradecanoyl-CoA <=> trans-Tetradec-2-enoyl-CoA + H2O (R04740, EC 4.2.1.17). Catalysed by enoyl-CoA hydratase: F7P10_02510, F7P10_04600, F7P10_31860, F7P10_33000.
Step 7: (S)-3-Hydroxytetradecanoyl-CoA <=> 3-Oxotetradecanoyl-CoA. Reaction R04739. No gene is listed for this step.
Step 8: 3-Oxotetradecanoyl-CoA <=> Lauroyl-CoA + Acetyl-CoA. Lauroyl-CoA + Acetyl-CoA <=> CoA + 3-Oxotetradecanoyl-CoA (R03858, EC 2.3.1.16). Catalysed by acetyl-CoA acyltransferase: F7P10_04260, F7P10_05685, F7P10_09500, F7P10_14910, F7P10_31240, F7P10_38215.
Step 9: Lauroyl-CoA => 2-trans-Dodecenoyl-CoA. Lauroyl-CoA + FAD <=> 2-trans-Dodecenoyl-CoA + FADH2 (R03857, EC 1.3.3.6, 1.3.8.7, 1.3.8.8). Catalysed by acyl-CoA oxidase: F7P10_00150; acyl-CoA dehydrogenase: F7P10_02280, F7P10_04740, F7P10_09485, F7P10_14850, F7P10_15290, F7P10_22680, F7P10_25850, F7P10_38300, F7P10_38465, F7P10_39695, F7P10_40080, F7P10_41075, F7P10_41160; long-chain-acyl-CoA dehydrogenase: F7P10_00845, F7P10_31085.
Step 10: 2-trans-Dodecenoyl-CoA <=> (S)-3-Hydroxydodecanoyl-CoA. (S)-3-Hydroxydodecanoyl-CoA <=> 2-trans-Dodecenoyl-CoA + H2O (R04170, EC 4.2.1.17). Catalysed by enoyl-CoA hydratase: F7P10_02510, F7P10_04600, F7P10_31860, F7P10_33000.
Step 11: (S)-3-Hydroxydodecanoyl-CoA <=> 3-Oxododecanoyl-CoA. Reaction R04741. No gene is listed for this step.
Step 12: 3-Oxododecanoyl-CoA <=> Decanoyl-CoA + Acetyl-CoA. Decanoyl-CoA + Acetyl-CoA <=> CoA + 3-Oxododecanoyl-CoA (R04742, EC 2.3.1.16). Catalysed by acetyl-CoA acyltransferase: F7P10_04260, F7P10_05685, F7P10_09500, F7P10_14910, F7P10_31240, F7P10_38215.
Step 13: Decanoyl-CoA => trans-Dec-2-enoyl-CoA. Decanoyl-CoA + FAD <=> trans-Dec-2-enoyl-CoA + FADH2 (R04754, EC 1.3.3.6, 1.3.8.7, 1.3.8.8). Catalysed by acyl-CoA oxidase: F7P10_00150; acyl-CoA dehydrogenase: F7P10_02280, F7P10_04740, F7P10_09485, F7P10_14850, F7P10_15290, F7P10_22680, F7P10_25850, F7P10_38300, F7P10_38465, F7P10_39695, F7P10_40080, F7P10_41075, F7P10_41160; long-chain-acyl-CoA dehydrogenase: F7P10_00845, F7P10_31085.
Step 14: trans-Dec-2-enoyl-CoA <=> (S)-Hydroxydecanoyl-CoA. (S)-Hydroxydecanoyl-CoA <=> trans-Dec-2-enoyl-CoA + H2O (R04744, EC 4.2.1.17). Catalysed by enoyl-CoA hydratase: F7P10_02510, F7P10_04600, F7P10_31860, F7P10_33000.
Step 15: (S)-Hydroxydecanoyl-CoA <=> 3-Oxodecanoyl-CoA. Reaction R04743. No gene is listed for this step.
Step 16: 3-Oxodecanoyl-CoA <=> Octanoyl-CoA + Acetyl-CoA. Octanoyl-CoA + Acetyl-CoA <=> CoA + 3-Oxodecanoyl-CoA (R03778, EC 2.3.1.16). Catalysed by acetyl-CoA acyltransferase: F7P10_04260, F7P10_05685, F7P10_09500, F7P10_14910, F7P10_31240, F7P10_38215.
Step 17: Octanoyl-CoA => trans-Oct-2-enoyl-CoA. Octanoyl-CoA + FAD <=> trans-Oct-2-enoyl-CoA + FADH2 (R03777, EC 1.3.3.6, 1.3.8.7, 1.3.8.8). Catalysed by acyl-CoA oxidase: F7P10_00150; acyl-CoA dehydrogenase: F7P10_02280, F7P10_04740, F7P10_09485, F7P10_14850, F7P10_15290, F7P10_22680, F7P10_25850, F7P10_38300, F7P10_38465, F7P10_39695, F7P10_40080, F7P10_41075, F7P10_41160; long-chain-acyl-CoA dehydrogenase: F7P10_00845, F7P10_31085.
Step 18: trans-Oct-2-enoyl-CoA <=> (S)-3-Hydroxyoctanoyl-CoA. (S)-3-Hydroxyoctanoyl-CoA <=> trans-Oct-2-enoyl-CoA + H2O (R04746, EC 4.2.1.17). Catalysed by enoyl-CoA hydratase: F7P10_02510, F7P10_04600, F7P10_31860, F7P10_33000.
Step 19: (S)-3-Hydroxyoctanoyl-CoA <=> 3-Oxooctanoyl-CoA. Reaction R04745. No gene is listed for this step.
Step 20: 3-Oxooctanoyl-CoA <=> Hexanoyl-CoA + Acetyl-CoA. Hexanoyl-CoA + Acetyl-CoA <=> CoA + 3-Oxooctanoyl-CoA (R04747, EC 2.3.1.16). Catalysed by acetyl-CoA acyltransferase: F7P10_04260, F7P10_05685, F7P10_09500, F7P10_14910, F7P10_31240, F7P10_38215.
Step 21: Hexanoyl-CoA => trans-Hex-2-enoyl-CoA. Hexanoyl-CoA + FAD <=> trans-Hex-2-enoyl-CoA + FADH2 (R04751, EC 1.3.3.6, 1.3.8.7, 1.3.8.8). Catalysed by acyl-CoA oxidase: F7P10_00150; acyl-CoA dehydrogenase: F7P10_02280, F7P10_04740, F7P10_09485, F7P10_14850, F7P10_15290, F7P10_22680, F7P10_25850, F7P10_38300, F7P10_38465, F7P10_39695, F7P10_40080, F7P10_41075, F7P10_41160; long-chain-acyl-CoA dehydrogenase: F7P10_00845, F7P10_31085.
Step 22: trans-Hex-2-enoyl-CoA <=> (S)-Hydroxyhexanoyl-CoA. (S)-Hydroxyhexanoyl-CoA <=> trans-Hex-2-enoyl-CoA + H2O (R04749, EC 4.2.1.17). Catalysed by enoyl-CoA hydratase: F7P10_02510, F7P10_04600, F7P10_31860, F7P10_33000.
Step 23: (S)-Hydroxyhexanoyl-CoA <=> 3-Oxohexanoyl-CoA. Reaction R04748. No gene is listed for this step.
Step 24: 3-Oxohexanoyl-CoA <=> Butanoyl-CoA + Acetyl-CoA. Acetyl-CoA + Butanoyl-CoA <=> CoA + 3-Oxohexanoyl-CoA (R01177, EC 2.3.1.16, 2.3.1.9). Catalysed by acetyl-CoA C-acetyltransferase: F7P10_12955, F7P10_14860, F7P10_22245, F7P10_26220, F7P10_27385, F7P10_28495, F7P10_29425, F7P10_30080, F7P10_32455, F7P10_38590, F7P10_39305; acetyl-CoA acyltransferase: F7P10_04260, F7P10_05685, F7P10_09500, F7P10_14910, F7P10_31240, F7P10_38215.
Step 25: Butanoyl-CoA <=> Crotonoyl-CoA. Butanoyl-CoA + FAD <=> FADH2 + Crotonoyl-CoA (R01175, EC 1.3.3.6, 1.3.8.7). Catalysed by acyl-CoA oxidase: F7P10_00150; acyl-CoA dehydrogenase: F7P10_02280, F7P10_04740, F7P10_09485, F7P10_14850, F7P10_15290, F7P10_22680, F7P10_25850, F7P10_38300, F7P10_38465, F7P10_39695, F7P10_40080, F7P10_41075, F7P10_41160.
Step 26: Crotonoyl-CoA <=> (S)-3-Hydroxybutanoyl-CoA. (S)-3-Hydroxybutanoyl-CoA <=> Crotonoyl-CoA + H2O (R03026, EC 4.2.1.17). Catalysed by enoyl-CoA hydratase: F7P10_02510, F7P10_04600, F7P10_31860, F7P10_33000.
Step 27: (S)-3-Hydroxybutanoyl-CoA <=> Acetoacetyl-CoA. Reaction R01975. No gene is listed for this step.
Step 28: Acetoacetyl-CoA <=> Acetyl-CoA. 2 Acetyl-CoA <=> CoA + Acetoacetyl-CoA (R00238, EC 2.3.1.16, 2.3.1.9). Catalysed by acetyl-CoA C-acetyltransferase: F7P10_12955, F7P10_14860, F7P10_22245, F7P10_26220, F7P10_27385, F7P10_28495, F7P10_29425, F7P10_30080, F7P10_32455, F7P10_38590, F7P10_39305; acetyl-CoA acyltransferase: F7P10_04260, F7P10_05685, F7P10_09500, F7P10_14910, F7P10_31240, F7P10_38215.

Reaction sequence 2 (genes listed for only part of it)
Step 1: Acetyl-CoA => Malonyl-CoA. ATP + Acetyl-CoA + HCO3- <=> ADP + Orthophosphate + Malonyl-CoA (R00742, EC 6.4.1.2). Catalysed by acetyl-CoA carboxylase, biotin carboxylase subunit: F7P10_32080; acetyl-CoA/propionyl-CoA/long-chain acyl-CoA carboxylase, biotin carboxylase, biotin carboxyl carrier protein: F7P10_12400.
Step 2: Malonyl-CoA => Malonyl-[acyl-carrier protein]. Malonyl-CoA + Acyl-carrier protein <=> CoA + Malonyl-[acyl-carrier protein] (R01626, EC 2.3.1.39). Catalysed by [acyl-carrier-protein] S-malonyltransferase: F7P10_07125.
Step 3: From the substrate of step 1: Acetyl-CoA => Acetyl-[acyl-carrier protein]. Reaction R01624. No gene is listed for this step.
Step 4: Acetyl-[acyl-carrier protein] + Malonyl-[acyl-carrier protein] => Acetoacetyl-[acp]. Acetyl-[acyl-carrier protein] + Malonyl-[acyl-carrier protein] <=> Acetoacetyl-[acp] + CO2 + Acyl-carrier protein (R04355, EC 2.3.1.179). Catalysed by 3-oxoacyl-[acyl-carrier-protein] synthase II: F7P10_07140, fabF (F7P10_16330).
* Alternative to steps 3-4: Acetyl-CoA + Malonyl-[acyl-carrier protein] => Acetoacetyl-[acp]. Acetyl-CoA + Malonyl-[acyl-carrier protein] <=> Acetoacetyl-[acp] + CoA + CO2 (R10707, EC 2.3.1.180). Catalysed by 3-oxoacyl-[acyl-carrier-protein] synthase III: F7P10_02715, F7P10_07130.

Further reactions
* Acetoacetyl-[acp] => (3R)-3-Hydroxybutanoyl-[acyl-carrier protein]. (3R)-3-Hydroxybutanoyl-[acyl-carrier protein] + NADP+ <=> Acetoacetyl-[acp] + NADPH + H+ (R04533, EC 1.1.1.100). Catalysed by 3-oxoacyl-[acyl-carrier protein] reductase: F7P10_00820, F7P10_00850, F7P10_03035, F7P10_10700, F7P10_12890, fabG (F7P10_14865), F7P10_21755, F7P10_23440, fabG (F7P10_38540), F7P10_39295.
* But-2-enoyl-[acyl-carrier protein] => Butyryl-[acp]. Butyryl-[acp] + NAD+ <=> But-2-enoyl-[acyl-carrier protein] + NADH + H+ (R04429, EC 1.3.1.9). Catalysed by enoyl-[acyl-carrier protein] reductase I: fabI (F7P10_16305).
* But-2-enoyl-[acyl-carrier protein] => Butyryl-[acp]. Butyryl-[acp] + NADP+ <=> But-2-enoyl-[acyl-carrier protein] + NADPH + H+ (R04430, EC 1.3.1.10). Catalysed by enoyl-[acyl-carrier protein] reductase I: fabI.
* Butyryl-[acp] + Malonyl-[acyl-carrier protein] => 3-Oxohexanoyl-[acp]. Butyryl-[acp] + Malonyl-[acyl-carrier protein] <=> 3-Oxohexanoyl-[acp] + CO2 + Acyl-carrier protein (R04952, EC 2.3.1.179). Catalysed by 3-oxoacyl-[acyl-carrier-protein] synthase II: F7P10_07140, fabF.
* 3-Oxohexanoyl-[acp] => (3R)-3-Hydroxyhexanoyl-[acyl-carrier protein]. (3R)-3-Hydroxyhexanoyl-[acyl-carrier protein] + NADP+ <=> 3-Oxohexanoyl-[acp] + NADPH + H+ (R04953, EC 1.1.1.100). Catalysed by 3-oxoacyl-[acyl-carrier protein] reductase: F7P10_00820, F7P10_00850, F7P10_03035, F7P10_10700, F7P10_12890, fabG, F7P10_21755, F7P10_23440, F7P10_39295.
* trans-Hex-2-enoyl-[acp] => Hexanoyl-[acp]. Hexanoyl-[acp] + NAD+ <=> trans-Hex-2-enoyl-[acp] + NADH + H+ (R04955, EC 1.3.1.9). Catalysed by enoyl-[acyl-carrier protein] reductase I: fabI.
* trans-Hex-2-enoyl-[acp] => Hexanoyl-[acp]. Hexanoyl-[acp] + NADP+ <=> trans-Hex-2-enoyl-[acp] + NADPH + H+ (R04956, EC 1.3.1.10). Catalysed by enoyl-[acyl-carrier protein] reductase I: fabI.
* Hexanoyl-[acp] + Malonyl-[acyl-carrier protein] => 3-Oxooctanoyl-[acp]. Hexanoyl-[acp] + Malonyl-[acyl-carrier protein] <=> 3-Oxooctanoyl-[acp] + CO2 + Acyl-carrier protein (R04957, EC 2.3.1.179). Catalysed by 3-oxoacyl-[acyl-carrier-protein] synthase II: F7P10_07140, fabF.
* 3-Oxooctanoyl-[acp] => (3R)-3-Hydroxyoctanoyl-[acyl-carrier protein]. (3R)-3-Hydroxyoctanoyl-[acyl-carrier protein] + NADP+ <=> 3-Oxooctanoyl-[acp] + NADPH + H+ (R04536, EC 1.1.1.100). Catalysed by 3-oxoacyl-[acyl-carrier protein] reductase: F7P10_00820, F7P10_00850, F7P10_03035, F7P10_10700, F7P10_12890, fabG, F7P10_21755, F7P10_23440, F7P10_39295.
* trans-Oct-2-enoyl-[acp] => Octanoyl-[acp]. Octanoyl-[acp] + NAD+ <=> trans-Oct-2-enoyl-[acp] + NADH + H+ (R04958, EC 1.3.1.9). Catalysed by enoyl-[acyl-carrier protein] reductase I: fabI.
* trans-Oct-2-enoyl-[acp] => Octanoyl-[acp]. Octanoyl-[acp] + NADP+ <=> trans-Oct-2-enoyl-[acp] + NADPH + H+ (R04959, EC 1.3.1.10). Catalysed by enoyl-[acyl-carrier protein] reductase I: fabI.
* Octanoyl-[acp] + Malonyl-[acyl-carrier protein] => 3-Oxodecanoyl-[acp]. Octanoyl-[acp] + Malonyl-[acyl-carrier protein] <=> 3-Oxodecanoyl-[acp] + CO2 + Acyl-carrier protein (R04960, EC 2.3.1.179). Catalysed by 3-oxoacyl-[acyl-carrier-protein] synthase II: F7P10_07140, fabF.
* 3-Oxodecanoyl-[acp] => (3R)-3-Hydroxydecanoyl-[acyl-carrier protein]. (3R)-3-Hydroxydecanoyl-[acyl-carrier protein] + NADP+ <=> 3-Oxodecanoyl-[acp] + NADPH (R04534, EC 1.1.1.100). Catalysed by 3-oxoacyl-[acyl-carrier protein] reductase: F7P10_00820, F7P10_00850, F7P10_03035, F7P10_10700, F7P10_12890, fabG, F7P10_21755, F7P10_23440, F7P10_39295.
* trans-Dec-2-enoyl-[acp] => Decanoyl-[acp]. Decanoyl-[acp] + NAD+ <=> trans-Dec-2-enoyl-[acp] + NADH + H+ (R04961, EC 1.3.1.9). Catalysed by enoyl-[acyl-carrier protein] reductase I: fabI.
* trans-Dec-2-enoyl-[acp] => Decanoyl-[acp]. Decanoyl-[acp] + NADP+ <=> trans-Dec-2-enoyl-[acp] + NADPH + H+ (R04962, EC 1.3.1.10). Catalysed by enoyl-[acyl-carrier protein] reductase I: fabI.
* Decanoyl-[acp] + Malonyl-[acyl-carrier protein] => 3-Oxododecanoyl-[acp]. Decanoyl-[acp] + Malonyl-[acyl-carrier protein] <=> 3-Oxododecanoyl-[acp] + CO2 + Acyl-carrier protein (R04963, EC 2.3.1.179). Catalysed by 3-oxoacyl-[acyl-carrier-protein] synthase II: F7P10_07140, fabF.
* 3-Oxododecanoyl-[acp] => (3R)-3-Hydroxydodecanoyl-[acyl-carrier protein]. (3R)-3-Hydroxydodecanoyl-[acyl-carrier protein] + NADP+ <=> 3-Oxododecanoyl-[acp] + NADPH + H+ (R04964, EC 1.1.1.100). Catalysed by 3-oxoacyl-[acyl-carrier protein] reductase: F7P10_00820, F7P10_00850, F7P10_03035, F7P10_10700, F7P10_12890, fabG, F7P10_21755, F7P10_23440, F7P10_39295.
* trans-Dodec-2-enoyl-[acp] => Dodecanoyl-[acyl-carrier protein]. Dodecanoyl-[acyl-carrier protein] + NAD+ <=> trans-Dodec-2-enoyl-[acp] + NADH + H+ (R04724, EC 1.3.1.9). Catalysed by enoyl-[acyl-carrier protein] reductase I: fabI.
* trans-Dodec-2-enoyl-[acp] => Dodecanoyl-[acyl-carrier protein]. Dodecanoyl-[acyl-carrier protein] + NADP+ <=> trans-Dodec-2-enoyl-[acp] + NADPH + H+ (R04725, EC 1.3.1.10). Catalysed by enoyl-[acyl-carrier protein] reductase I: fabI.
* Dodecanoyl-[acyl-carrier protein] + Malonyl-[acyl-carrier protein] => 3-Oxotetradecanoyl-[acp]. Dodecanoyl-[acyl-carrier protein] + Malonyl-[acyl-carrier protein] <=> 3-Oxotetradecanoyl-[acp] + CO2 + Acyl-carrier protein (R04726, EC 2.3.1.179). Catalysed by 3-oxoacyl-[acyl-carrier-protein] synthase II: F7P10_07140, fabF.
* 3-Oxotetradecanoyl-[acp] => (3R)-3-Hydroxytetradecanoyl-[acyl-carrier protein]. (3R)-3-Hydroxytetradecanoyl-[acyl-carrier protein] + NADP+ <=> 3-Oxotetradecanoyl-[acp] + NADPH + H+ (R04566, EC 1.1.1.100). Catalysed by 3-oxoacyl-[acyl-carrier protein] reductase: F7P10_00820, F7P10_00850, F7P10_03035, F7P10_10700, F7P10_12890, fabG, F7P10_21755, F7P10_23440, F7P10_39295.
* trans-Tetradec-2-enoyl-[acp] => Tetradecanoyl-[acp]. Tetradecanoyl-[acp] + NAD+ <=> trans-Tetradec-2-enoyl-[acp] + NADH + H+ (R04966, EC 1.3.1.9). Catalysed by enoyl-[acyl-carrier protein] reductase I: fabI.
* trans-Tetradec-2-enoyl-[acp] => Tetradecanoyl-[acp]. Tetradecanoyl-[acp] + NADP+ <=> trans-Tetradec-2-enoyl-[acp] + NADPH + H+ (R04967, EC 1.3.1.10). Catalysed by enoyl-[acyl-carrier protein] reductase I: fabI.
* Tetradecanoyl-[acp] + Malonyl-[acyl-carrier protein] => 3-Oxohexadecanoyl-[acp]. Tetradecanoyl-[acp] + Malonyl-[acyl-carrier protein] <=> 3-Oxohexadecanoyl-[acp] + CO2 + Acyl-carrier protein (R04968, EC 2.3.1.179). Catalysed by 3-oxoacyl-[acyl-carrier-protein] synthase II: F7P10_07140, fabF.
* 3-Oxohexadecanoyl-[acp] => (3R)-3-Hydroxypalmitoyl-[acyl-carrier protein]. (3R)-3-Hydroxypalmitoyl-[acyl-carrier protein] + NADP+ <=> 3-Oxohexadecanoyl-[acp] + NADPH + H+ (R04543, EC 1.1.1.100). Catalysed by 3-oxoacyl-[acyl-carrier protein] reductase: F7P10_00820, F7P10_00850, F7P10_03035, F7P10_10700, F7P10_12890, fabG, F7P10_21755, F7P10_23440, F7P10_39295.
* trans-Hexadec-2-enoyl-[acp] => Hexadecanoyl-[acp]. Hexadecanoyl-[acp] + NAD+ <=> trans-Hexadec-2-enoyl-[acp] + NADH + H+ (R04969, EC 1.3.1.9). Catalysed by enoyl-[acyl-carrier protein] reductase I: fabI.
* trans-Hexadec-2-enoyl-[acp] => Hexadecanoyl-[acp]. Hexadecanoyl-[acp] + NADP+ <=> trans-Hexadec-2-enoyl-[acp] + NADPH + H+ (R04970, EC 1.3.1.10). Catalysed by enoyl-[acyl-carrier protein] reductase I: fabI.
* (6Z,9Z,12Z,15Z,18Z,21Z)-Tetracosahexaenoyl-CoA => (2E,6Z,9Z,12Z,15Z,18Z,21Z)-Tetracosaheptaenoyl-CoA. (6Z,9Z,12Z,15Z,18Z,21Z)-Tetracosahexaenoyl-CoA + Oxygen <=> (2E,6Z,9Z,12Z,15Z,18Z,21Z)-Tetracosaheptaenoyl-CoA + Hydrogen peroxide (R07934, EC 1.3.3.6). Catalysed by acyl-CoA oxidase: F7P10_00150.
* (6Z,9Z,12Z,15Z,18Z)-Tetracosapentaenoyl-CoA => (2E,6Z,9Z,12Z,15Z,18Z)-Tetracosahexaenoyl-CoA. (6Z,9Z,12Z,15Z,18Z)-Tetracosapentaenoyl-CoA + Oxygen <=> (2E,6Z,9Z,12Z,15Z,18Z)-Tetracosahexaenoyl-CoA + Hydrogen peroxide (R07950, EC 1.3.3.6). Catalysed by acyl-CoA oxidase: F7P10_00150.
* Hexadecanoic acid => Palmitoyl-CoA. ATP + Hexadecanoic acid + CoA <=> AMP + Palmitoyl-CoA + Diphosphate (R01280, EC 6.2.1.3). Catalysed by long-chain-fatty-acid---CoA ligase: F7P10_04615, F7P10_07655, F7P10_09910, F7P10_14605, F7P10_14875, F7P10_16335, F7P10_16405, F7P10_26205, F7P10_29455, F7P10_29480, F7P10_36380, F7P10_38185, F7P10_38475, F7P10_38545.
* Hexadecanoyl-[acp] => 3-Oxostearoyl-[acp]. Hexadecanoyl-[acp] + Malonyl-[acyl-carrier protein] <=> 3-Oxostearoyl-[acp] + Acyl-carrier protein + CO2 (R07762, EC 2.3.1.179). Catalysed by 3-oxoacyl-[acyl-carrier-protein] synthase II: F7P10_07140, fabF.
* 3-Oxostearoyl-[acp] => (3R)-3-Hydroxyoctadecanoyl-[acyl-carrier protein]. 3-Oxostearoyl-[acp] + NADPH + H+ <=> (3R)-3-Hydroxyoctadecanoyl-[acyl-carrier protein] + NADP+ (R07763, EC 1.1.1.100). Catalysed by 3-oxoacyl-[acyl-carrier protein] reductase: F7P10_00820, F7P10_00850, F7P10_03035, F7P10_10700, F7P10_12890, fabG, F7P10_21755, F7P10_23440, F7P10_39295.
* (2E)-Octadecenoyl-[acp] => Octadecanoyl-[acyl-carrier protein]. (2E)-Octadecenoyl-[acp] + NADH + H+ <=> Octadecanoyl-[acyl-carrier protein] + NAD+ (R07765, EC 1.3.1.9). Catalysed by enoyl-[acyl-carrier protein] reductase I: fabI.
* Links Octadecanoyl-[acyl-carrier protein] and Oleoyl-[acyl-carrier protein]. Octadecanoyl-[acyl-carrier protein] + 2 Reduced ferredoxin + Oxygen + 2 H+ <=> Oleoyl-[acyl-carrier protein] + 2 Oxidized ferredoxin + 2 H2O (R03370, EC 1.14.19.2). Catalysed by acyl-[acyl-carrier protein] desaturase: F7P10_33020.
* Links Stearoyl-CoA and Oleoyl-CoA. Stearoyl-CoA + 2 Ferrocytochrome b5 + Oxygen + 2 H+ <=> Oleoyl-CoA + 2 Ferricytochrome b5 + 2 H2O (R02222, EC 1.14.19.1). Catalysed by stearoyl-CoA desaturase (Delta-9 desaturase): F7P10_04375, F7P10_08400, F7P10_29850, F7P10_31195, F7P10_31200.

This pathway is Fatty acid metabolism - Actinomadura sp. WMMB 499.
KEGG pathway actw01212
Class: Pathway map

Modules complete in this genome
* beta-Oxidation, acyl-CoA synthesis (M00086)
